Beta-alanine metabolism in Bacillus cereus BDRD ST26
Subsystem of AGORA2 Bacillus cereus BDRD ST26, a genome-scale metabolic model of Bacillus cereus BDRD ST26, version 2.01. It holds 8 reactions and 20 genes.

- 3-hydroxypropanoyl-CoA(4-) + H2O → 3-hydroxypropionate + CoA + H+ in the cytosol. 3-Hydroxyisobutyryl-Coenzyme A Hydrolase (EC 3.1.2.4), encoded by WP_000134902.1 or BCERE0013_RS11045. MetaNetX MNXR160.
- 4-Aminobutanal + H2O + NAD+ → 4-Aminobutanoate + 2 H+ + NADH in the cytosol. Aminobutyraldehyde Dehydrogenase (EC 1.2.1.-, 1.2.1.19, 1.2.1.3), encoded by (BCERE0013_RS06290 or WP_000716451.1 or WP_000116810.1) or (BCERE0013_RS17890 or WP_000414848.1 or BCERE0013_RS11405 or WP_001290627.1). Rhea 19108; KEGG R02549; MetaNetX MNXR95191.
- 4-Aminobutanal + H2O + NADP+ ⇌ 4-Aminobutanoate + 2 H+ + NADPH in the cytosol. 4-Aminobutyraldehyde:nad[c]+ oxidoreductase (EC 1.2.1.3), encoded by WP_000716451.1 or BCERE0013_RS06290 or WP_000116810.1. MetaNetX MNXR14923.
- L-aspartate + H+ → beta-alanine + CO2 in the cytosol. Aspartate 1-Decarboxylase (EC 4.1.1.11, 4.1.1.15), encoded by 526975.3.2388.peg. Rhea 19500; KEGG R00489; MetaNetX MNXR96077.
- beta-alanine + Pyruvate ⇌ L-alanine + 3-oxopropanoate in the cytosol. B-alanine-pyruvate aminotransferase (EC 2.6.1.18), encoded by WP_000312961.1 or WP_000648392.1. MetaNetX MNXR738.
- H2O + N-Acetyl-beta-alanine ⇌ Acetate + beta-alanine in the cytosol. N-Acetyl-beta-alanine amidohydrolase, encoded by BCERE0013_RS19495 or WP_001993693.1 or WP_000021539.1 or BCERE0013_RS09485.
- beta-Alanyl-CoA ⇌ H+ + Ammonium + acryloyl-CoA(4-) in the cytosol. beta-Alanyl-CoA cmmonia-lyase, encoded by BCERE0013_RS16785 or WP_000813995.1 or WP_000041272.1 or BCERE0013_RS22340.
- beta-Aminopropion aldehyde + H2O + NAD+ → beta-alanine + 2 H+ + NADH in the cytosol. Beta-Aminopropion Aldehyde:NAD+ Oxidoreductase, encoded by WP_000116810.1 or BCERE0013_RS06290 or WP_000716451.1. MetaNetX MNXR95891.

Genes: WP_000134902.1, BCERE0013_RS11045, BCERE0013_RS06290, WP_000716451.1, WP_000116810.1, BCERE0013_RS17890, WP_000414848.1, BCERE0013_RS11405, WP_001290627.1, WP_000312961.1, WP_000648392.1, 526975.3.2388.peg, BCERE0013_RS16785, WP_000813995.1, WP_000041272.1, BCERE0013_RS22340, BCERE0013_RS19495, WP_001993693.1, WP_000021539.1, BCERE0013_RS09485